A KEGG organism pathway
Organism: Azoarcus olearius DQS-4 (Prokaryotes > Bacteria > Betaproteobacteria > Azoarcus)
The steps and any description are KEGG's general ones. This genome's genes are matched to them by orthology.

Reactions:
* Trinitrotoluene => 4-Hydroxylamino-2,6-dinitrotoluene. Trinitrotoluene + 2 NADPH + 2 H+ <=> 4-Hydroxylamino-2,6-dinitrotoluene + 2 NADP+ + H2O (R08014, EC 1.-.-.-). Catalysed by N-ethylmaleimide reductase: dqs_2814.
* 2,4-Diamino-6-nitrotoluene <=> 2,4-Diamino-6-hydroxylaminotoluene (R08034, EC 1.12.99.6). Catalysed by anaerobic carbon-monoxide dehydrogenase iron sulfur subunit: dqs_3071; hydrogenase large subunit: dqs_3939; hydrogenase small subunit: dqs_3938; uptake hydrogenase small subunit: dqs_3959; uptake hydrogenase large subunit: dqs_3960.
* Trinitrotoluene => 4-Hydroxylamino-2,6-dinitrotoluene. Trinitrotoluene + 2 NADH + 2 H+ <=> 4-Hydroxylamino-2,6-dinitrotoluene + 2 NAD+ + H2O (R08017, EC 1.-.-.-). Catalysed by N-ethylmaleimide reductase: dqs_2814.
* Trinitrotoluene => 2-Hydroxylamino-4,6-dinitrotoluene. Trinitrotoluene + 2 NADH + 2 H+ <=> 2-Hydroxylamino-4,6-dinitrotoluene + 2 NAD+ + H2O (R08042, EC 1.-.-.-). Catalysed by N-ethylmaleimide reductase: dqs_2814.
* 2,4-Dinitrotoluene => 4-Methyl-5-nitrocatechol. 2,4-Dinitrotoluene + NADH + Oxygen + H+ <=> 4-Methyl-5-nitrocatechol + NAD+ + Nitrite (R09233, EC 1.14.12.24). Catalysed by naphthalene 1,2-dioxygenase ferredoxin component: dqs_2671; naphthalene 1,2-dioxygenase ferredoxin reductase component: dqs_2674.

This pathway is Nitrotoluene degradation - Azoarcus olearius DQS-4.
KEGG pathway aoa00633
Class: Metabolism > Xenobiotics biodegradation and metabolism
